ecModel_batch (SysBioChalmers/EnzymeConstrained_humanModels): Pyrimidine metabolism (part 1 of 2)
Organism: Homo sapiens
311 reactions and 60 genes.

1. (arm) (arm_HMR_4675)
   ATP + dUDP => pmet_HMR_4675  (mitochondria)
   Genes: NME1-NME2 or NME3 or NME4 or NME7 or NME6 or NME1 or NME2

2. (No1) (HMR_4675No1)
   1.0522e-06 prot_Q13232 [extracellular] + pmet_HMR_4675 [mitochondria] => ADP [mitochondria] + dUTP [mitochondria]
   Genes: NME3

3. Ribonucleoside-Diphosphate Reductase (reversible) (RE0456M_REV), EC 1.17.4.1
   dUTP + H2O + mitooxidized thioredoxin => thioredoxin + UTP  (mitochondria)

4. Ribonucleoside-Diphosphate Reductase (RE0456M), EC 1.17.4.1
   thioredoxin + UTP => dUTP + H2O + mitooxidized thioredoxin  (mitochondria)

5. (arm) (arm_HMR_4643)
   dUTP + H2O => pmet_HMR_4643  (mitochondria)
   Genes: ITPA or DUT

6. (No1) (HMR_4643No1)
   4.2735e-07 prot_Q9BY32 [extracellular] + pmet_HMR_4643 [mitochondria] => dUMP [mitochondria] + H+ [mitochondria] + PPi [mitochondria]
   Genes: ITPA

7. (No2) (HMR_4643No2)
   pmet_HMR_4643 [mitochondria] + 3.0292e-05 prot_P33316 [extracellular] => dUMP [mitochondria] + H+ [mitochondria] + PPi [mitochondria]
   Genes: DUT

8. (arm) (arm_HMR_6621)
   dUTP + H2O + oxidized thioredoxin => pmet_HMR_6621  (mitochondria)
   Genes: (TXN2 or TXN) and RRM2B and RRM1 and RRM2

9. (No1) (HMR_6621No1)
   0.00095785 prot_Q99757 [extracellular] + pmet_HMR_6621 [mitochondria] => thioredoxin [mitochondria] + UTP [mitochondria]
   Genes: TXN2

10. (reversible) (arm) (arm_HMR_6621_REV)
   thioredoxin + UTP => pmet_HMR_6621_REV  (mitochondria)
   Genes: (TXN2 or TXN) and RRM2B and RRM1 and RRM2

11. (reversible) (No1) (HMR_6621_REVNo1)
   0.00095785 prot_Q99757 [extracellular] + pmet_HMR_6621_REV [mitochondria] => dUTP [mitochondria] + H2O [mitochondria] + oxidized thioredoxin [mitochondria]
   Genes: TXN2

12. (reversible) (No2) (HMR_6621_REVNo2)
   0.00095785 prot_P10599 [extracellular] + 0.00095785 prot_P23921 [extracellular] + 0.00095785 prot_P31350 [extracellular] + 0.00095785 prot_Q7LG56 [extracellular] + pmet_HMR_6621_REV [mitochondria] => dUTP [mitochondria] + H2O [mitochondria] + oxidized thioredoxin [mitochondria]
   Genes: TXN and RRM2B and RRM1 and RRM2

13. (No2) (HMR_6621No2)
   0.00095785 prot_P10599 [extracellular] + 0.00095785 prot_P23921 [extracellular] + 0.00095785 prot_P31350 [extracellular] + 0.00095785 prot_Q7LG56 [extracellular] + pmet_HMR_6621 [mitochondria] => thioredoxin [mitochondria] + UTP [mitochondria]
   Genes: TXN and RRM2B and RRM1 and RRM2

14. (No2) (HMR_4675No2)
   1.0522e-06 prot_O00746 [extracellular] + pmet_HMR_4675 [mitochondria] => ADP [mitochondria] + dUTP [mitochondria]
   Genes: NME4

15. (No3) (HMR_4675No3)
   1.0522e-06 prot_Q9Y5B8 [extracellular] + pmet_HMR_4675 [mitochondria] => ADP [mitochondria] + dUTP [mitochondria]
   Genes: NME7

16. (No4) (HMR_4675No4)
   1.0522e-06 prot_O75414 [extracellular] + pmet_HMR_4675 [mitochondria] => ADP [mitochondria] + dUTP [mitochondria]
   Genes: NME6

17. (No5) (HMR_4675No5)
   1.0522e-06 prot_P15531 [extracellular] + pmet_HMR_4675 [mitochondria] => ADP [mitochondria] + dUTP [mitochondria]
   Genes: NME1

18. (No6) (HMR_4675No6)
   1.0522e-06 prot_P22392 [extracellular] + pmet_HMR_4675 [mitochondria] => ADP [mitochondria] + dUTP [mitochondria]
   Genes: NME2

19. (arm) (arm_HMR_3931)
   H+ + NADPH + oxidized thioredoxin => pmet_HMR_3931  (cytosol)
   Genes: TXNRD2 or TXNRD3 or TXNRD1

20. (No1) (HMR_3931No1)
   pmet_HMR_3931 [cytosol] + 8.3417e-06 prot_Q9NNW7 [extracellular] => NADP+ [cytosol] + thioredoxin [cytosol]
   Genes: TXNRD2

21. (No2) (HMR_3931No2)
   pmet_HMR_3931 [cytosol] + 8.3417e-06 prot_Q86VQ6 [extracellular] => NADP+ [cytosol] + thioredoxin [cytosol]
   Genes: TXNRD3

22. (No3) (HMR_3931No3)
   pmet_HMR_3931 [cytosol] + 8.3417e-06 prot_Q16881 [extracellular] => NADP+ [cytosol] + thioredoxin [cytosol]
   Genes: TXNRD1

23. (No1) (HMR_4008No1)
   ADP [cytosol] + UDP [cytosol] + 1.4775e-06 prot_P30085 [extracellular] => ATP [cytosol] + UMP [cytosol]
   Genes: CMPK1

24. (arm) (arm_HMR_3970)
   H2O + UMP => pmet_HMR_3970  (cytosol)
   Genes: NT5C2 or NT5C3A or NT5C or NT5E or NT5C3B or NT5M

25. (No1) (HMR_3970No1)
   9.6117e-07 prot_P49902 [extracellular] + pmet_HMR_3970 [cytosol] => Pi [cytosol] + uridine [cytosol]
   Genes: NT5C2

26. (arm) (arm_HMR_3969)
   ITP + uridine => pmet_HMR_3969  (cytosol)
   Genes: UCK1 or UCK2

27. (No1) (HMR_3969No1)
   8.6806e-05 prot_Q9HA47 [extracellular] + pmet_HMR_3969 [cytosol] => H+ [cytosol] + IDP [cytosol] + UMP [cytosol]
   Genes: UCK1

28. (reversible) (No1) (HMR_4008_REVNo1)
   ATP [cytosol] + UMP [cytosol] + 1.4775e-06 prot_P30085 [extracellular] => ADP [cytosol] + UDP [cytosol]
   Genes: CMPK1

29. (No2) (HMR_3969No2)
   8.6806e-05 prot_Q9BZX2 [extracellular] + pmet_HMR_3969 [cytosol] => H+ [cytosol] + IDP [cytosol] + UMP [cytosol]
   Genes: UCK2

30. (No1) (HMR_4579No1)
   Pi [cytosol] + uridine [cytosol] + 7.7375e-06 prot_Q16831 [extracellular] => ribose-1-phosphate [cytosol] + uracil [cytosol]
   Genes: UPP1

31. (reversible) (No1) (HMR_4579_REVNo1)
   ribose-1-phosphate [cytosol] + uracil [cytosol] + 6.5591e-05 prot_Q16831 [extracellular] => Pi [cytosol] + uridine [cytosol]
   Genes: UPP1

32. (arm) (arm_HMR_5299)
   ATP + uridine => pmet_HMR_5299  (cytosol)
   Genes: UCK1 or UCK2 or UCKL1

33. (No1) (HMR_5299No1)
   8.6806e-05 prot_Q9HA47 [extracellular] + pmet_HMR_5299 [cytosol] => ADP [cytosol] + H+ [cytosol] + UMP [cytosol]
   Genes: UCK1

34. (No2) (HMR_5299No2)
   8.6806e-05 prot_Q9BZX2 [extracellular] + pmet_HMR_5299 [cytosol] => ADP [cytosol] + H+ [cytosol] + UMP [cytosol]
   Genes: UCK2

35. (No3) (HMR_5299No3)
   8.6806e-05 prot_Q9NWZ5 [extracellular] + pmet_HMR_5299 [cytosol] => ADP [cytosol] + H+ [cytosol] + UMP [cytosol]
   Genes: UCKL1

36. (arm) (arm_HMR_5352)
   dUTP + uridine => pmet_HMR_5352  (cytosol)
   Genes: UCK1 or UCK2 or UCKL1

37. (No1) (HMR_5352No1)
   8.6806e-05 prot_Q9HA47 [extracellular] + pmet_HMR_5352 [cytosol] => dUDP [cytosol] + H+ [cytosol] + UMP [cytosol]
   Genes: UCK1

38. (reversible) (arm) (arm_HMR_4673_REV)
   ATP + dUDP => pmet_HMR_4673_REV  (cytosol)
   Genes: NME1-NME2 or NME3 or NME4 or NME7 or NME6 or NME1 or NME2

39. (reversible) (No1) (HMR_4673_REVNo1)
   1.0522e-06 prot_Q13232 [extracellular] + pmet_HMR_4673_REV [cytosol] => ADP [cytosol] + dUTP [cytosol]
   Genes: NME3

40. (arm) (arm_HMR_4673)
   ADP + dUTP => pmet_HMR_4673  (cytosol)
   Genes: NME1-NME2 or NME3 or NME4 or NME7 or NME6 or NME1 or NME2

41. (No1) (HMR_4673No1)
   1.9841e-07 prot_Q13232 [extracellular] + pmet_HMR_4673 [cytosol] => ATP [cytosol] + dUDP [cytosol]
   Genes: NME3

42. (No2) (HMR_4673No2)
   1.9841e-07 prot_O00746 [extracellular] + pmet_HMR_4673 [cytosol] => ATP [cytosol] + dUDP [cytosol]
   Genes: NME4

43. (No3) (HMR_4673No3)
   1.9841e-07 prot_Q9Y5B8 [extracellular] + pmet_HMR_4673 [cytosol] => ATP [cytosol] + dUDP [cytosol]
   Genes: NME7

44. (No4) (HMR_4673No4)
   1.9841e-07 prot_O75414 [extracellular] + pmet_HMR_4673 [cytosol] => ATP [cytosol] + dUDP [cytosol]
   Genes: NME6

45. (No5) (HMR_4673No5)
   1.9841e-07 prot_P15531 [extracellular] + pmet_HMR_4673 [cytosol] => ATP [cytosol] + dUDP [cytosol]
   Genes: NME1

46. (No6) (HMR_4673No6)
   1.9841e-07 prot_P22392 [extracellular] + pmet_HMR_4673 [cytosol] => ATP [cytosol] + dUDP [cytosol]
   Genes: NME2

47. (arm) (arm_HMR_4676)
   cytidine + dUTP => pmet_HMR_4676  (cytosol)
   Genes: UCK1 or UCK2 or UCKL1

48. (No1) (HMR_4676No1)
   8.6806e-05 prot_Q9HA47 [extracellular] + pmet_HMR_4676 [cytosol] => CMP [cytosol] + dUDP [cytosol] + H+ [cytosol]
   Genes: UCK1

49. (No2) (HMR_4676No2)
   8.6806e-05 prot_Q9BZX2 [extracellular] + pmet_HMR_4676 [cytosol] => CMP [cytosol] + dUDP [cytosol] + H+ [cytosol]
   Genes: UCK2

50. (No3) (HMR_4676No3)
   8.6806e-05 prot_Q9NWZ5 [extracellular] + pmet_HMR_4676 [cytosol] => CMP [cytosol] + dUDP [cytosol] + H+ [cytosol]
   Genes: UCKL1

51. (reversible) (No2) (HMR_4673_REVNo2)
   1.0522e-06 prot_O00746 [extracellular] + pmet_HMR_4673_REV [cytosol] => ADP [cytosol] + dUTP [cytosol]
   Genes: NME4

52. (reversible) (No3) (HMR_4673_REVNo3)
   1.0522e-06 prot_Q9Y5B8 [extracellular] + pmet_HMR_4673_REV [cytosol] => ADP [cytosol] + dUTP [cytosol]
   Genes: NME7

53. (reversible) (No4) (HMR_4673_REVNo4)
   1.0522e-06 prot_O75414 [extracellular] + pmet_HMR_4673_REV [cytosol] => ADP [cytosol] + dUTP [cytosol]
   Genes: NME6

54. (reversible) (No5) (HMR_4673_REVNo5)
   1.0522e-06 prot_P15531 [extracellular] + pmet_HMR_4673_REV [cytosol] => ADP [cytosol] + dUTP [cytosol]
   Genes: NME1

55. (reversible) (No6) (HMR_4673_REVNo6)
   1.0522e-06 prot_P22392 [extracellular] + pmet_HMR_4673_REV [cytosol] => ADP [cytosol] + dUTP [cytosol]
   Genes: NME2

56. (No2) (HMR_5352No2)
   8.6806e-05 prot_Q9BZX2 [extracellular] + pmet_HMR_5352 [cytosol] => dUDP [cytosol] + H+ [cytosol] + UMP [cytosol]
   Genes: UCK2

57. (No3) (HMR_5352No3)
   8.6806e-05 prot_Q9NWZ5 [extracellular] + pmet_HMR_5352 [cytosol] => dUDP [cytosol] + H+ [cytosol] + UMP [cytosol]
   Genes: UCKL1

58. HMR_4343, EC 2.4.2.9
   PRPP + uracil => PPi + UMP  (cytosol)
   Genes: UPRT

59. (reversible) (No1) (HMR_4345_REVNo1)
   H+ [cytosol] + NADPH [cytosol] + uracil [cytosol] + 0.00017361 prot_Q12882 [extracellular] => 5,6-Dihydrouracil [cytosol] + NADP+ [cytosol]
   Genes: DPYD

60. HMR_4346, EC 3.5.2.2
   5,6-Dihydrouracil + H2O => 3-ureidopropionate + H+  (cytosol)
   Genes: DPYSL2 or DPYSL3

61. (No1) (HMR_4345No1)
   5,6-Dihydrouracil [cytosol] + NADP+ [cytosol] + 0.00069444 prot_Q12882 [extracellular] => H+ [cytosol] + NADPH [cytosol] + uracil [cytosol]
   Genes: DPYD

62. (No2) (HMR_3970No2)
   9.6117e-07 prot_Q9H0P0 [extracellular] + pmet_HMR_3970 [cytosol] => Pi [cytosol] + uridine [cytosol]
   Genes: NT5C3A

63. (No3) (HMR_3970No3)
   2.8607e-07 prot_Q8TCD5 [extracellular] + pmet_HMR_3970 [cytosol] => Pi [cytosol] + uridine [cytosol]
   Genes: NT5C

64. (No4) (HMR_3970No4)
   9.6117e-07 prot_P21589 [extracellular] + pmet_HMR_3970 [cytosol] => Pi [cytosol] + uridine [cytosol]
   Genes: NT5E

65. (No5) (HMR_3970No5)
   9.6117e-07 prot_Q969T7 [extracellular] + pmet_HMR_3970 [cytosol] => Pi [cytosol] + uridine [cytosol]
   Genes: NT5C3B

66. (No6) (HMR_3970No6)
   2.8607e-07 prot_Q9NPB1 [extracellular] + pmet_HMR_3970 [cytosol] => Pi [cytosol] + uridine [cytosol]
   Genes: NT5M

67. (No1) (HMR_4034No1)
   2 ATP [cytosol] + glutamine [cytosol] + H2O [cytosol] + HCO3- [cytosol] + 2.2222e-07 prot_P27708 [extracellular] => 2 ADP [cytosol] + carbamoyl-phosphate [cytosol] + glutamate [cytosol] + 2 H+ [cytosol] + Pi [cytosol]
   Genes: CAD

68. (reversible) (No1) (HMR_4050_REVNo1)
   aspartate [cytosol] + carbamoyl-phosphate [cytosol] + 1.0443e-07 prot_P27708 [extracellular] => H+ [cytosol] + N-carbamoyl-L-aspartate [cytosol] + Pi [cytosol]
   Genes: CAD

69. (No1) (HMR_4050No1)
   H+ [cytosol] + N-carbamoyl-L-aspartate [cytosol] + Pi [cytosol] + 0.00011201 prot_P27708 [extracellular] => aspartate [cytosol] + carbamoyl-phosphate [cytosol]
   Genes: CAD

70. (reversible) (No1) (HMR_4608_REVNo1)
   H+ [cytosol] + N-carbamoyl-L-aspartate [cytosol] + 0.00011201 prot_P27708 [extracellular] => (S)-dihydroorotate [cytosol] + H2O [cytosol]
   Genes: CAD

71. (No1) (HMR_4608No1)
   (S)-dihydroorotate [cytosol] + H2O [cytosol] + 0.00014854 prot_P27708 [extracellular] => H+ [cytosol] + N-carbamoyl-L-aspartate [cytosol]
   Genes: CAD

72. (No1) (HMR_4575No1)
   (S)-dihydroorotate [cytosol] + ubiquinone [mitochondria] + 3.23e-06 prot_Q02127 [extracellular] => orotate [cytosol] + ubiquinol [mitochondria]
   Genes: DHODH

73. (reversible) (No1) (HMR_4577_REVNo1)
   orotate [cytosol] + PRPP [cytosol] + 2.572e-05 prot_P11172 [extracellular] => orotidine-5-phosphate [cytosol] + PPi [cytosol]
   Genes: UMPS

74. (No1) (HMR_4036No1)
   H+ [cytosol] + orotidine-5-phosphate [cytosol] + 3.4294e-05 prot_P11172 [extracellular] => CO2 [cytosol] + UMP [cytosol]
   Genes: UMPS

75. (No1) (HMR_4577No1)
   orotidine-5-phosphate [cytosol] + PPi [cytosol] + 3.4294e-05 prot_P11172 [extracellular] => orotate [cytosol] + PRPP [cytosol]
   Genes: UMPS

76. (reversible) (No1) (HMR_4575_REVNo1)
   orotate [cytosol] + ubiquinol [mitochondria] + 3.7037e-06 prot_Q02127 [extracellular] => (S)-dihydroorotate [cytosol] + ubiquinone [mitochondria]
   Genes: DHODH

77. (arm) (arm_HMR_4059)
   H2O + UDP => pmet_HMR_4059  (endoplasmic reticulum)
   Genes: ENTPD1 or ENTPD3 or CANT1 or ENTPD5 or ENTPD4 or ENTPD6

78. (No1) (HMR_4059No1)
   3.4336e-06 prot_P49961 [extracellular] + pmet_HMR_4059 [endoplasmic reticulum] => H+ [endoplasmic reticulum] + Pi [endoplasmic reticulum] + UMP [endoplasmic reticulum]
   Genes: ENTPD1

79. (No2) (HMR_4059No2)
   3.4336e-06 prot_O75355 [extracellular] + pmet_HMR_4059 [endoplasmic reticulum] => H+ [endoplasmic reticulum] + Pi [endoplasmic reticulum] + UMP [endoplasmic reticulum]
   Genes: ENTPD3

80. (No3) (HMR_4059No3)
   1.1671e-06 prot_Q8WVQ1 [extracellular] + pmet_HMR_4059 [endoplasmic reticulum] => H+ [endoplasmic reticulum] + Pi [endoplasmic reticulum] + UMP [endoplasmic reticulum]
   Genes: CANT1

81. (No4) (HMR_4059No4)
   7.2527e-08 prot_O75356 [extracellular] + pmet_HMR_4059 [endoplasmic reticulum] => H+ [endoplasmic reticulum] + Pi [endoplasmic reticulum] + UMP [endoplasmic reticulum]
   Genes: ENTPD5

82. (No5) (HMR_4059No5)
   1.1671e-06 prot_Q9Y227 [extracellular] + pmet_HMR_4059 [endoplasmic reticulum] => H+ [endoplasmic reticulum] + Pi [endoplasmic reticulum] + UMP [endoplasmic reticulum]
   Genes: ENTPD4

83. (No6) (HMR_4059No6)
   1.1671e-06 prot_O75354 [extracellular] + pmet_HMR_4059 [endoplasmic reticulum] => H+ [endoplasmic reticulum] + Pi [endoplasmic reticulum] + UMP [endoplasmic reticulum]
   Genes: ENTPD6

84. (arm) (arm_HMR_4060)
   H2O + UDP => pmet_HMR_4060  (extracellular)
   Genes: ENTPD1 or ENTPD3 or CANT1 or ENTPD5 or ENTPD4 or ENTPD6

85. (No1) (HMR_4060No1)
   3.4336e-06 prot_P49961 + pmet_HMR_4060 => H+ + Pi + UMP  (extracellular)
   Genes: ENTPD1

86. (No2) (HMR_4060No2)
   3.4336e-06 prot_O75355 + pmet_HMR_4060 => H+ + Pi + UMP  (extracellular)
   Genes: ENTPD3

87. (No3) (HMR_4060No3)
   1.1671e-06 prot_Q8WVQ1 + pmet_HMR_4060 => H+ + Pi + UMP  (extracellular)
   Genes: CANT1

88. (No4) (HMR_4060No4)
   7.2527e-08 prot_O75356 + pmet_HMR_4060 => H+ + Pi + UMP  (extracellular)
   Genes: ENTPD5

89. (No5) (HMR_4060No5)
   1.1671e-06 prot_Q9Y227 + pmet_HMR_4060 => H+ + Pi + UMP  (extracellular)
   Genes: ENTPD4

90. (No6) (HMR_4060No6)
   1.1671e-06 prot_O75354 + pmet_HMR_4060 => H+ + Pi + UMP  (extracellular)
   Genes: ENTPD6

91. (arm) (arm_HMR_4127)
   H2O + UDP-glucose => pmet_HMR_4127  (cytosol)
   Genes: NUDT14 or ENPP1

92. (No1) (HMR_4127No1)
   pmet_HMR_4127 [cytosol] + 2.8637e-06 prot_O95848 [extracellular] => glucose-1-phosphate [cytosol] + 2 H+ [cytosol] + UMP [cytosol]
   Genes: NUDT14

93. (No2) (HMR_4127No2)
   pmet_HMR_4127 [cytosol] + 9.8503e-07 prot_P22413 [extracellular] => glucose-1-phosphate [cytosol] + 2 H+ [cytosol] + UMP [cytosol]
   Genes: ENPP1

94. (arm) (arm_HMR_4177)
   CMP + H2O => pmet_HMR_4177  (cytosol)
   Genes: NT5C2 or NT5C3A or NT5C or NT5E or NT5C3B or RBAK or NT5M

95. (No1) (HMR_4177No1)
   9.6117e-07 prot_P49902 [extracellular] + pmet_HMR_4177 [cytosol] => cytidine [cytosol] + Pi [cytosol]
   Genes: NT5C2

96. (arm) (arm_HMR_4182)
   cytidine + GTP => pmet_HMR_4182  (cytosol)
   Genes: FAM20B or FN3KRP or NOL9 or FN3K or FGGY

97. (No1) (HMR_4182No1)
   pmet_HMR_4182 [cytosol] + 8.6806e-05 prot_O75063 [extracellular] => CMP [cytosol] + GDP [cytosol] + H+ [cytosol]
   Genes: FAM20B

98. (No2) (HMR_4182No2)
   pmet_HMR_4182 [cytosol] + 8.6806e-05 prot_Q9HA64 [extracellular] => CMP [cytosol] + GDP [cytosol] + H+ [cytosol]
   Genes: FN3KRP

99. (No3) (HMR_4182No3)
   pmet_HMR_4182 [cytosol] + 8.6806e-05 prot_Q5SY16 [extracellular] => CMP [cytosol] + GDP [cytosol] + H+ [cytosol]
   Genes: NOL9

100. (No4) (HMR_4182No4)
   pmet_HMR_4182 [cytosol] + 8.6806e-05 prot_Q9H479 [extracellular] => CMP [cytosol] + GDP [cytosol] + H+ [cytosol]
   Genes: FN3K

101. (No5) (HMR_4182No5)
   pmet_HMR_4182 [cytosol] + 8.6806e-05 prot_Q96C11 [extracellular] => CMP [cytosol] + GDP [cytosol] + H+ [cytosol]
   Genes: FGGY

102. (No1) (HMR_4580No1)
   cytidine [cytosol] + H2O [cytosol] + 5.787e-05 prot_P32320 [extracellular] => NH3 [cytosol] + uridine [cytosol]
   Genes: CDA

103. (No2) (HMR_4177No2)
   9.6117e-07 prot_Q9H0P0 [extracellular] + pmet_HMR_4177 [cytosol] => cytidine [cytosol] + Pi [cytosol]
   Genes: NT5C3A

104. (No3) (HMR_4177No3)
   2.8607e-07 prot_Q8TCD5 [extracellular] + pmet_HMR_4177 [cytosol] => cytidine [cytosol] + Pi [cytosol]
   Genes: NT5C

105. (No4) (HMR_4177No4)
   9.6117e-07 prot_P21589 [extracellular] + pmet_HMR_4177 [cytosol] => cytidine [cytosol] + Pi [cytosol]
   Genes: NT5E

106. (No5) (HMR_4177No5)
   9.6117e-07 prot_Q969T7 [extracellular] + pmet_HMR_4177 [cytosol] => cytidine [cytosol] + Pi [cytosol]
   Genes: NT5C3B

107. (No6) (HMR_4177No6)
   2.8607e-07 prot_Q9NYW8 [extracellular] + pmet_HMR_4177 [cytosol] => cytidine [cytosol] + Pi [cytosol]
   Genes: RBAK

108. (No7) (HMR_4177No7)
   2.8607e-07 prot_Q9NPB1 [extracellular] + pmet_HMR_4177 [cytosol] => cytidine [cytosol] + Pi [cytosol]
   Genes: NT5M

109. (arm) (arm_HMR_4179)
   CMP + H2O => pmet_HMR_4179  (extracellular)
   Genes: NT5C2 or NT5C3A or NT5C or NT5E or NT5C3B or RBAK or NT5M

110. (No1) (HMR_4179No1)
   9.6117e-07 prot_P49902 + pmet_HMR_4179 => cytidine + Pi  (extracellular)
   Genes: NT5C2

111. (No2) (HMR_4179No2)
   9.6117e-07 prot_Q9H0P0 + pmet_HMR_4179 => cytidine + Pi  (extracellular)
   Genes: NT5C3A

112. (No3) (HMR_4179No3)
   2.8607e-07 prot_Q8TCD5 + pmet_HMR_4179 => cytidine + Pi  (extracellular)
   Genes: NT5C

113. (No4) (HMR_4179No4)
   9.6117e-07 prot_P21589 + pmet_HMR_4179 => cytidine + Pi  (extracellular)
   Genes: NT5E

114. (No5) (HMR_4179No5)
   9.6117e-07 prot_Q969T7 + pmet_HMR_4179 => cytidine + Pi  (extracellular)
   Genes: NT5C3B

115. (No6) (HMR_4179No6)
   2.8607e-07 prot_Q9NYW8 + pmet_HMR_4179 => cytidine + Pi  (extracellular)
   Genes: RBAK

116. (No7) (HMR_4179No7)
   2.8607e-07 prot_Q9NPB1 + pmet_HMR_4179 => cytidine + Pi  (extracellular)
   Genes: NT5M

117. (arm) (arm_HMR_4192)
   CTP + H2O => pmet_HMR_4192  (extracellular)
   Genes: ENTPD1 or ENTPD3

118. (No1) (HMR_4192No1)
   2.0949e-07 prot_P49961 + pmet_HMR_4192 => CDP + H+ + Pi  (extracellular)
   Genes: ENTPD1

119. (arm) (arm_HMR_4183)
   CDP + H2O => pmet_HMR_4183  (extracellular)
   Genes: ENTPD1 or ENTPD3

120. (No1) (HMR_4183No1)
   2.0949e-07 prot_P49961 + pmet_HMR_4183 => CMP + H+ + Pi  (extracellular)
   Genes: ENTPD1

121. (No2) (HMR_4183No2)
   2.0949e-07 prot_O75355 + pmet_HMR_4183 => CMP + H+ + Pi  (extracellular)
   Genes: ENTPD3

122. (No2) (HMR_4192No2)
   2.0949e-07 prot_O75355 + pmet_HMR_4192 => CDP + H+ + Pi  (extracellular)
   Genes: ENTPD3

123. (No1) (HMR_4211No1)
   H2O + UTP + 2.924e-06 prot_Q9BY32 => H+ + PPi + UMP  (extracellular)
   Genes: ITPA

124. (No1) (HMR_4471No1)
   H+ [mitochondria] + NADH [mitochondria] + thymine [mitochondria] + 0.00024958 prot_Q12882 [extracellular] => dihydrothymine [mitochondria] + NAD+ [mitochondria]
   Genes: DPYD

125. (arm) (arm_HMR_6622)
   thioredoxin + UTP => pmet_HMR_6622  (nucleus)
   Genes: (TXN2 or TXN) and RRM2B and RRM1 and RRM2

126. (No1) (HMR_6622No1)
   0.00095785 prot_Q99757 [extracellular] + pmet_HMR_6622 [nucleus] => dUTP [nucleus] + H2O [nucleus] + oxidized thioredoxin [nucleus]
   Genes: TXN2

127. (No2) (HMR_6622No2)
   0.00095785 prot_P10599 [extracellular] + 0.00095785 prot_P23921 [extracellular] + 0.00095785 prot_P31350 [extracellular] + 0.00095785 prot_Q7LG56 [extracellular] + pmet_HMR_6622 [nucleus] => dUTP [nucleus] + H2O [nucleus] + oxidized thioredoxin [nucleus]
   Genes: TXN and RRM2B and RRM1 and RRM2

128. (No1) (HMR_6624No1)
   deoxyuridine [mitochondria] + dGTP [mitochondria] + 5.2411e-05 prot_O00142 [extracellular] => dGDP [mitochondria] + dUMP [mitochondria] + H+ [mitochondria]
   Genes: TK2

129. (reversible) (arm) (arm_HMR_4006_REV)
   ATP + UDP => pmet_HMR_4006_REV  (cytosol)
   Genes: NME1-NME2 or NME3 or NME4 or NME7 or NME6 or NME1 or NME2

130. (reversible) (No1) (HMR_4006_REVNo1)
   1.0522e-06 prot_Q13232 [extracellular] + pmet_HMR_4006_REV [cytosol] => ADP [cytosol] + UTP [cytosol]
   Genes: NME3

131. (arm) (arm_HMR_4006)
   ADP + UTP => pmet_HMR_4006  (cytosol)
   Genes: NME1-NME2 or NME3 or NME4 or NME7 or NME6 or NME1 or NME2

132. (No1) (HMR_4006No1)
   1.9841e-07 prot_Q13232 [extracellular] + pmet_HMR_4006 [cytosol] => ATP [cytosol] + UDP [cytosol]
   Genes: NME3

133. (No2) (HMR_4006No2)
   1.9841e-07 prot_O00746 [extracellular] + pmet_HMR_4006 [cytosol] => ATP [cytosol] + UDP [cytosol]
   Genes: NME4

134. (No3) (HMR_4006No3)
   1.9841e-07 prot_Q9Y5B8 [extracellular] + pmet_HMR_4006 [cytosol] => ATP [cytosol] + UDP [cytosol]
   Genes: NME7

135. (No4) (HMR_4006No4)
   1.9841e-07 prot_O75414 [extracellular] + pmet_HMR_4006 [cytosol] => ATP [cytosol] + UDP [cytosol]
   Genes: NME6

136. (No5) (HMR_4006No5)
   1.9841e-07 prot_P15531 [extracellular] + pmet_HMR_4006 [cytosol] => ATP [cytosol] + UDP [cytosol]
   Genes: NME1

137. (No6) (HMR_4006No6)
   1.9841e-07 prot_P22392 [extracellular] + pmet_HMR_4006 [cytosol] => ATP [cytosol] + UDP [cytosol]
   Genes: NME2

138. (arm) (arm_HMR_4032)
   ATP + NH3 + UTP => pmet_HMR_4032  (cytosol)
   Genes: CTPS2 or CTPS1

139. (No1) (HMR_4032No1)
   pmet_HMR_4032 [cytosol] + 1.9841e-05 prot_Q9NRF8 [extracellular] => ADP [cytosol] + CTP [cytosol] + H+ [cytosol] + Pi [cytosol]
   Genes: CTPS2

140. (arm) (arm_HMR_4028)
   ADP + CTP => pmet_HMR_4028  (cytosol)
   Genes: NME1-NME2 or NME3 or NME4 or NME7 or NME6 or NME1 or NME2

141. (No1) (HMR_4028No1)
   1.213e-06 prot_Q13232 [extracellular] + pmet_HMR_4028 [cytosol] => ATP [cytosol] + CDP [cytosol]
   Genes: NME3

142. (reversible) (arm) (arm_HMR_4028_REV)
   ATP + CDP => pmet_HMR_4028_REV  (cytosol)
   Genes: NME1-NME2 or NME3 or NME4 or NME7 or NME6 or NME1 or NME2

143. (reversible) (No1) (HMR_4028_REVNo1)
   1.0522e-06 prot_Q13232 [extracellular] + pmet_HMR_4028_REV [cytosol] => ADP [cytosol] + CTP [cytosol]
   Genes: NME3

144. (reversible) (No2) (HMR_4028_REVNo2)
   1.0522e-06 prot_O00746 [extracellular] + pmet_HMR_4028_REV [cytosol] => ADP [cytosol] + CTP [cytosol]
   Genes: NME4

145. (reversible) (No3) (HMR_4028_REVNo3)
   1.0522e-06 prot_Q9Y5B8 [extracellular] + pmet_HMR_4028_REV [cytosol] => ADP [cytosol] + CTP [cytosol]
   Genes: NME7

146. (reversible) (No4) (HMR_4028_REVNo4)
   1.0522e-06 prot_O75414 [extracellular] + pmet_HMR_4028_REV [cytosol] => ADP [cytosol] + CTP [cytosol]
   Genes: NME6

147. (reversible) (No5) (HMR_4028_REVNo5)
   1.0522e-06 prot_P15531 [extracellular] + pmet_HMR_4028_REV [cytosol] => ADP [cytosol] + CTP [cytosol]
   Genes: NME1

148. (reversible) (No6) (HMR_4028_REVNo6)
   1.0522e-06 prot_P22392 [extracellular] + pmet_HMR_4028_REV [cytosol] => ADP [cytosol] + CTP [cytosol]
   Genes: NME2

149. (No2) (HMR_4028No2)
   1.213e-06 prot_O00746 [extracellular] + pmet_HMR_4028 [cytosol] => ATP [cytosol] + CDP [cytosol]
   Genes: NME4

150. (No3) (HMR_4028No3)
   1.213e-06 prot_Q9Y5B8 [extracellular] + pmet_HMR_4028 [cytosol] => ATP [cytosol] + CDP [cytosol]
   Genes: NME7

151. (No4) (HMR_4028No4)
   1.213e-06 prot_O75414 [extracellular] + pmet_HMR_4028 [cytosol] => ATP [cytosol] + CDP [cytosol]
   Genes: NME6

152. (No5) (HMR_4028No5)
   1.213e-06 prot_P15531 [extracellular] + pmet_HMR_4028 [cytosol] => ATP [cytosol] + CDP [cytosol]
   Genes: NME1

153. (No6) (HMR_4028No6)
   1.213e-06 prot_P22392 [extracellular] + pmet_HMR_4028 [cytosol] => ATP [cytosol] + CDP [cytosol]
   Genes: NME2

154. (No2) (HMR_4032No2)
   pmet_HMR_4032 [cytosol] + 1.9841e-05 prot_P17812 [extracellular] => ADP [cytosol] + CTP [cytosol] + H+ [cytosol] + Pi [cytosol]
   Genes: CTPS1

155. (arm) (arm_HMR_4194)
   ATP + glutamine + H2O + UTP => pmet_HMR_4194  (cytosol)
   Genes: CTPS2 or CTPS1

156. (No1) (HMR_4194No1)
   1.9841e-05 prot_Q9NRF8 [extracellular] + pmet_HMR_4194 [cytosol] => ADP [cytosol] + CTP [cytosol] + glutamate [cytosol] + 2 H+ [cytosol] + Pi [cytosol]
   Genes: CTPS2

157. (No2) (HMR_4194No2)
   1.9841e-05 prot_P17812 [extracellular] + pmet_HMR_4194 [cytosol] => ADP [cytosol] + CTP [cytosol] + glutamate [cytosol] + 2 H+ [cytosol] + Pi [cytosol]
   Genes: CTPS1